Cellulomonas_0 (cgj-tang/MAMBO_MCMC_run), a genome-scale metabolic model of an organism or community that the file does not name: subsystems with one or two reactions
The model file names no subsystems; reactions are grouped by the subsystem or pathway that their identifiers have in BiGG, VMH, KEGG or MetaCyc, so a group may be only a fragment of its pathway.

Taurine and hypotaurine metabolism
- ATP + Acetate + H+ ⇌ ADP + Acetylphosphate in the cytosol_0. ATP:acetate phosphotransferase (EC 2.7.2.1, 2.7.2.15), encoded by kb|g.1537.peg.2704.
- Phosphate + Acetyl-CoA + H+ ⇌ CoA + Acetylphosphate in the cytosol_0. Acetyl-CoA:orthophosphate acetyltransferase (EC 2.3.1.8), encoded by kb|g.1537.peg.2837.

Lysine degradation
- NADH + H+ + Crotonyl-CoA → NAD + Butyryl-CoA in the cytosol_0. Butanoyl-CoA:(acceptor) 2,3-oxidoreductase (EC 1.3.1.44, 1.3.8.1), encoded by kb|g.1537.peg.1347.
- 2-Oxo-6-aminocaproate → H2O + H+ + delta1-Piperideine-2-carboxylate in the cytosol_0. 6-Amino-2-oxohexanoate cyclation, encoded by unknown gene.

Lipoic acid metabolism
- ATP + H+ + Lipoate ⇌ PPi + Lipoyl-AMP in the cytosol_0. ATP:lipoate adenylyltransferase (EC 2.7.7.63), encoded by kb|g.1537.peg.2676.

pentose phosphate pathway (oxidative branch) I
- NADP + D-glucose-6-phosphate ⇌ NADPH + H+ + 6-phospho-D-glucono-1-5-lactone in the cytosol_0. D-Glucose-6-phosphate:NADP+ 1-oxoreductase (EC 1.1.1.363, 1.1.1.49), encoded by (kb|g.1537.peg.2643) or (kb|g.1537.peg.2115).

S-adenosyl-L-methionine cycle I
- S-Ribosylhomocysteine → Homocysteine + 4-5-dihydroxy-2-3-pentanedione in the cytosol_0. S-(5-deoxy-D-ribos-5-yl)-L-homocysteine homocysteine-lyase (EC 4.4.1.21), encoded by kb|g.1537.peg.1346.

superoxide radicals degradation
- 2 O2- → O2 + H2O2 in the cytosol_0. Superoxide:superoxide oxidoreductase (EC 1.15.1.1), encoded by kb|g.1537.peg.1824.

Methane metabolism
- ATP + D-fructose-6-phosphate ⇌ ADP + D-fructose-1,6-bisphosphate in the cytosol_0. ATP:D-fructose-6-phosphate 1-phosphotransferase (EC 2.7.1.11), encoded by (kb|g.1537.peg.1187) or (kb|g.1537.peg.1918).
- D-fructose-1,6-bisphosphate ⇌ Glycerone-phosphate + Glyceraldehyde3-phosphate in the cytosol_0. D-Fructose-1,6-bisphosphate D-glyceraldehyde-3-phosphate-lyase (EC 4.1.2.13), encoded by kb|g.1537.peg.3596.

trehalose biosynthesis I
- UDP-glucose + D-glucose-6-phosphate ⇌ UDP + Trehalose 6-phosphate in the cytosol_0. UDPglucose:D-glucose-6-phosphate 1-alpha-D-glucosyltransferase (EC 2.4.1.15), encoded by kb|g.1537.peg.858.

superpathway of chorismate metabolism
- H+ + 1-4-Dihydroxy-2-naphthoate + Farnesylfarnesylgeraniol → CO2 + PPi + 2-Demethylmenaquinol 8 in the cytosol_0. 1,4-dihydroxy-2-naphthoate octaprenyltransferase (EC 2.5.1.74), encoded by kb|g.1537.peg.1101.
- H2O + GTP → Formate + H+ + 7,8-Dihydroneopterin 3'-triphosphate in the cytosol_0. GTP 7,8-8,9-dihydrolase (EC 3.5.4.16), encoded by kb|g.1537.peg.8.

D-Alanine metabolism
- L-Alanine ⇌ D-Alanine in the cytosol_0. L-Alanine racemase (EC 5.1.1.1), encoded by kb|g.1537.peg.1038.
- ATP + 2 D-Alanine → ADP + Phosphate + H+ + Ala-Ala in the cytosol_0. D-AlanineD-Alanine ligase (ADP-forming) (EC 6.3.2.4), encoded by (kb|g.1537.peg.2412) or (kb|g.1537.peg.1854).

Inositol phosphate metabolism
- H2O + Inositol 4-phosphate → Phosphate + H+ + L-Inositol in the cytosol_0. myo-Inositol 4-phosphate phosphahydrolase (EC 3.1.3.25), encoded by kb|g.1537.peg.2774.
- H2O + Inositol 1-phosphate → Phosphate + H+ + L-Inositol in the cytosol_0. myo-Inositol 1-phosphate phosphahydrolase (EC 3.1.3.25), encoded by kb|g.1537.peg.2774.

TCA cycle VII (acetate-producers)
- L-Malate + Ubiquinone-8 → Oxaloacetate + Ubiquinol-8 in the cytosol_0. Malate dehydrogenase (ubiquinone 8 as acceptor) (EC 1.1.5.4, 1.1.99.16), encoded by kb|g.1537.peg.434.

Butanoate metabolism
- ATP + CoA + H+ + Acetoacetate → PPi + AMP + Acetoacetyl-CoA in the cytosol_0. Acetoacetate:CoA ligase (AMP-forming) (EC 6.2.1.16), encoded by ((kb|g.1537.peg.3629) or (kb|g.1537.peg.3214) or (kb|g.1537.peg.2854) or (kb|g.1537.peg.350)) and unknown gene.

glycerol degradation I
- Glycerol [cytosol_0] ⇌ Glycerol [extracellular_0]. glycerol transport in/out via diffusion reversible, encoded by kb|g.1537.peg.3621.

Biosynthesis of siderophore group nonribosomal peptides
- H2O + Isochorismate → Pyruvate + 2,3-Dihydroxy-2,3-dihydrobenzoate in the cytosol_0. Isochorismate pyruvate-hydrolase (EC 3.3.2.1), encoded by kb|g.1537.peg.2959.

Glutathione metabolism
- H2O + GSH ⇌ L-Glutamate + Cys-Gly in the cytosol_0. glutathione hydralase (periplasmic) (EC 2.3.2.2, 3.4.19.13), encoded by kb|g.1537.peg.3457.
- H2O + Cys-Gly ⇌ Glycine + L-Cysteine in the cytosol_0. membrane alanyl aminopeptidase (EC 3.4.11.1, 3.4.11.2, 3.4.11.23), encoded by (kb|g.1537.peg.857) or ((kb|g.1537.peg.2625) or (kb|g.1537.peg.597) or (kb|g.1537.peg.2753)) or ((kb|g.1537.peg.1467) or (kb|g.1537.peg.3310)).

pyruvate fermentation to hexanol (engineered)
- NADH + H+ + (2E)-Hexenoyl-CoA → NAD + Hexanoyl-CoA in the cytosol_0. acyl-CoA dehydrogenase (hexanoyl-CoA) (EC 1.3.1.44), encoded by kb|g.1537.peg.1347.

glycerol degradation V
- Phosphoenolpyruvate + Glycerone ⇌ Pyruvate + Glycerone-phosphate in the cytosol_0. Phosphoenolpyruvate:glycerone phosphotransferase (EC 2.7.1.121), encoded by (kb|g.1537.peg.292) or (kb|g.1537.peg.357) or (kb|g.1537.peg.292) or (kb|g.1537.peg.455) or (kb|g.1537.peg.292).

Sulfur metabolism
- 3-phosphoadenylylsulfate + trdrd ⇌ Adenosine 3-5-bisphosphate + Sulfite + trdox in the cytosol_0. adenosine 3',5'-bisphosphate,sulfite:oxidized-thioredoxin oxidoreductase (EC 1.8.4.8), encoded by (kb|g.1537.peg.149) and (kb|g.1537.peg.149).

ATP biosynthesis
- ADP [cytosol_0] + Phosphate [cytosol_0] + 4 H+ [extracellular_0] ⇌ H2O [cytosol_0] + ATP [cytosol_0] + 3 H+ [cytosol_0]. ATP synthase (four protons for one ATP) (EC 3.6.3.14, 7.1.2.2), encoded by (kb|g.1537.peg.1022) and (kb|g.1537.peg.1266) and (kb|g.1537.peg.1419) and (kb|g.1537.peg.1265) and (kb|g.1537.peg.1750) and (kb|g.1537.peg.1332) and (kb|g.1537.peg.1685) and (kb|g.1537.peg.1577) and (kb|g.1537.peg.1651).

sedoheptulose bisphosphate bypass
- ATP + Sedoheptulose7-phosphate ⇌ ADP + Sedoheptulose 1,7-bisphosphate in the cytosol_0. ATP:Sedoheptulose 7-phosphate 1-phosphotransferase (EC 2.7.1.11), encoded by (kb|g.1537.peg.1187) or (kb|g.1537.peg.1918).

long-chain fatty acid activation
- ATP + CoA + H+ + ocdca → PPi + AMP + strcoa in the cytosol_0. fatty-acid--CoA ligase (octadecanoate) (EC 6.2.1.3), encoded by (kb|g.1537.peg.3629) or (kb|g.1537.peg.3214) or (kb|g.1537.peg.2854) or (kb|g.1537.peg.350).
- ATP + CoA + H+ + Myristic acid → PPi + AMP + Myristoyl-CoA in the cytosol_0. fatty-acid--CoA ligase (tetradecanoate) (EC 6.2.1.3), encoded by (kb|g.1537.peg.3629) or (kb|g.1537.peg.3214) or (kb|g.1537.peg.2854) or (kb|g.1537.peg.350).

Butirosin and neomycin biosynthesis
- NADPH + FMN + H+ → NADP + FMNH2 in the cytosol_0. FMNH2:NADP+ oxidoreductase (EC 1.5.1.-, 1.5.1.29, 1.5.1.38), encoded by kb|g.1537.peg.2871.
- NADH + FMN + H+ → NAD + FMNH2 in the cytosol_0. FMNH2:NAD+ oxidoreductase (EC 1.5.1.-, 1.5.1.29, 1.5.1.39), encoded by kb|g.1537.peg.2871.

aerobic respiration I (cytochrome c)
- NADH + H+ + Ubiquinone-8 → NAD + Ubiquinol-8 in the cytosol_0. NADH dehydrogenase (ubiquinone-8 ) (EC 1.6.5.2, 1.6.5.3, 1.6.5.9), encoded by kb|g.1537.peg.1020.
- Succinate + Ubiquinone-8 ⇌ Fumarate + Ubiquinol-8 in the cytosol_0. succinate dehydrogenase (irreversible) (EC 1.3.5.1, 1.3.99.1), encoded by (((kb|g.1537.peg.842) or (kb|g.1537.peg.1474)) and ((kb|g.1537.peg.731) or (kb|g.1537.peg.1253))) or (unknown gene and (kb|g.1537.peg.1462) and unknown gene and (kb|g.1537.peg.1338) and unknown genes or ((kb|g.1537.peg.731) or (kb|g.1537.peg.1253)).

Synthesis and degradation of ketone bodies
- NAD + (R)-3-Hydroxybutanoate ⇌ NADH + H+ + Acetoacetate in the cytosol_0. 3 Hydroxybutanoate NAD oxidoreductase (EC 1.1.1.30), encoded by kb|g.1537.peg.2268.

Cyanoamino acid metabolism
- L-Glutamate + L-3-Cyanoalanine ⇌ H2O + gamma-Glutamyl-beta-cyanoalanine in the cytosol_0. (5-Glutamyl)-peptide:amino-acid 5-glutamyltransferase (EC 2.3.2.2), encoded by kb|g.1537.peg.3457.

pyruvate to cytochrome bo oxidase electron transfer
- H2O + Pyruvate + Ubiquinone-8 → CO2 + Acetate + Ubiquinol-8 in the cytosol_0. pyruvate oxidase (EC 1.2.2.2, 1.2.5.1), encoded by kb|g.1537.peg.2393.

L-lysine biosynthesis I
- Pyruvate + L-Aspartate4-semialdehyde → 2 H2O + H+ + Dihydrodipicolinate in the cytosol_0. L-Aspartate-4-semialdehyde hydro-lyase (adding pyruvate and (EC 4.2.1.52), encoded by kb|g.1537.peg.3514.

Biotin metabolism
- PPi + Biotinyl-5-AMP → ATP + H+ + BIOT in the cytosol_0. Biotin:CoA ligase (AMP-forming) (EC 6.2.1.11, 6.3.4.10, 6.3.4.11), encoded by kb|g.1537.peg.1200.

superpathway of histidine, purine, and pyrimidine biosynthesis
- S-Dihydroorotate + Ubiquinone-8 → Orotate + Ubiquinol-8 in the cytosol_0. dihydoorotic acid dehydrogenase (quinone8) (EC 1.3.3.1, 1.3.5.2), encoded by kb|g.1537.peg.3263.

1,3-propanediol biosynthesis (engineered)
- D-Glucose [extracellular_0] + H+ [extracellular_0] ⇌ D-Glucose [cytosol_0] + H+ [cytosol_0]. D-glucose transport in via proton symport, encoded by kb|g.1537.peg.1803.

enterobacterial common antigen biosynthesis
- UDP-N-acetylglucosamine + Undecaprenylphosphate ⇌ UMP + Undecaprenyl diphospho N-acetyl-glucosamine in the cytosol_0. UDP-N-acetylglucosamine:undecaprenylphosphate N-acetylglucosamine -1-phosphate transferase (EC 2.7.8.33), encoded by kb|g.1537.peg.1461.

Carbon fixation pathways in prokaryotes
- Fumarate + FADH2 → FAD + Succinate in the cytosol_0. Succinate:(acceptor) oxidoreductase (EC 1.3.99.1), encoded by (kb|g.1537.peg.1338) or (((kb|g.1537.peg.842) or (kb|g.1537.peg.1474)) and unknown gene and ((kb|g.1537.peg.731) or (kb|g.1537.peg.1253))) or (kb|g.1537.peg.1462).

(aminomethyl)phosphonate degradation
- H2O + PPi → 2 Phosphate + 2 H+ in the cytosol_0. Pyrophosphate phosphohydrolase (EC 3.6.1.1), encoded by kb|g.1537.peg.895.

aminopropanol phosphate biosynthesis II
- H+ + L-2-Amino-acetoacetate → CO2 + Aminoacetone in the cytosol_0. L-2-amino-3-oxobutanoate decarboxylation (spontaneous), encoded by unknown gene.

Tropane, piperidine and pyridine alkaloid biosynthesis
- 2-Aminoadipate 6-semialdehyde → H2O + H+ + delta1-Piperideine-6-L-carboxylate in the cytosol_0. 2-Aminoadipate 6-semialdehyde (EC 1.4.1.18), encoded by unknown gene.

D-arabinose degradation II
- D-Ribulose → D-Arabinose in the cytosol_0. D-Arabinose ketol-isomerase (EC 5.3.1.3), encoded by unknown gene.

Lipid A-core biosynthesis (E. coli K-12)
- kdo2-lipid a + ADP-L-glycero-D-manno-heptose → ADP + heptosyl-kdo2-lipidA in the cytosol_0. heptosyltransferase I (LPS core synthesis) (EC 2.4.-.-), encoded by unknown gene.
- ADP-L-glycero-D-manno-heptose + heptosyl-kdo2-lipidA → ADP + heptosyl-heptosyl-kdo2-lipidA in the cytosol_0. heptosyltransferase II (LPS core synthesis) (EC 2.-.-.-), encoded by unknown gene.

L-leucine degradation I
- NAD + CoA + 4MOP → NADH + CO2 + Isovaleryl-CoA in the cytosol_0. 4-Methyl-2-oxopentanoate:NAD+ oxidoreductase (EC 1.2.1.25), encoded by unknown gene.